Purine and Pyrimidine Biosynthesis in an organism or community that the file does not name
Subsystem of carve_LBmedium_Btheta (inestm28/BioinformaticsDissertation2022), a genome-scale metabolic model of an organism or community that the file does not name. It holds 26 reactions and 31 genes.
The model file names no subsystems; reactions are grouped by the subsystem or pathway that their identifiers have in BiGG, VMH, KEGG or MetaCyc, so a group may be only a fragment of its pathway.

1. Adenylosuccinate synthase, EC 6.3.4.4
   L-Aspartate + GTP + IMP → N6-(1,2-Dicarboxyethyl)-AMP + GDP + 2 H+ + Phosphate  (cytosol)
   Genes: WP_008763215.1

2. Adenylsuccinate lyase, EC 4.3.2.2
   N6-(1,2-Dicarboxyethyl)-AMP ⇌ AMP + Fumarate  (cytosol)
   Genes: WP_008760796.1

3. Adenylosuccinate lyase, EC 4.3.2.2
   (S)-2-[5-Amino-1-(5-phospho-D-ribosyl)imidazole-4-carboxamido]succinate ⇌ 5-Amino-1-(5-Phospho-D-ribosyl)imidazole-4-carboxamide + Fumarate  (cytosol)
   Genes: WP_008760796.1

4. Phosphoribosylaminoimidazolecarboxamide formyltransferase, EC 2.1.2.3
   10-Formyltetrahydrofolate + 5-Amino-1-(5-Phospho-D-ribosyl)imidazole-4-carboxamide ⇌ 5-Formamido-1-(5-phospho-D-ribosyl)imidazole-4-carboxamide + 5,6,7,8-Tetrahydrofolate  (cytosol)
   Genes: WP_008762746.1 or WP_008765038.1

5. IMP cyclohydrolase, EC 2.1.2.3, 3.5.4.10
   H2O + IMP ⇌ 5-Formamido-1-(5-phospho-D-ribosyl)imidazole-4-carboxamide  (cytosol)
   Genes: WP_008762746.1

6. Phosphoribosylglycinamide formyltransferase, EC 2.1.2.2
   10-Formyltetrahydrofolate + N1-(5-Phospho-D-ribosyl)glycinamide ⇌ N2-Formyl-N1-(5-phospho-D-ribosyl)glycinamide + H+ + 5,6,7,8-Tetrahydrofolate  (cytosol)
   Genes: WP_008765260.1 or WP_011108788.1

7. Phosphoribosylformylglycinamidine synthase, EC 6.3.5.3
   ATP + N2-Formyl-N1-(5-phospho-D-ribosyl)glycinamide + L-Glutamine + H2O → ADP + 2-(Formamido)-N1-(5-phospho-D-ribosyl)acetamidine + L-Glutamate + 2 H+ + Phosphate  (cytosol)
   Genes: WP_008767801.1

8. Phosphoribosylaminoimidazole synthase, EC 6.3.3.1
   ATP + 2-(Formamido)-N1-(5-phospho-D-ribosyl)acetamidine → ADP + 5-amino-1-(5-phospho-D-ribosyl)imidazole + H+ + Phosphate  (cytosol)
   Genes: WP_008764417.1

9. Fumarate dependent DHORD, EC 1.3.98.1
   (S)-Dihydroorotate + Fumarate → Orotate + Succinate  (cytosol)
   Genes: WP_011107714.1 or WP_062695115.1

10. Orotate phosphoribosyltransferase, EC 2.4.2.10
   Orotidine 5'-phosphate + Diphosphate ⇌ Orotate + 5-Phospho-alpha-D-ribose 1-diphosphate  (cytosol)
   Genes: WP_008762667.1

11. Glutamine phosphoribosyldiphosphate amidotransferase, EC 2.4.2.14
   L-Glutamine + H2O + 5-Phospho-alpha-D-ribose 1-diphosphate → L-Glutamate + Diphosphate + 5-Phospho-beta-D-ribosylamine  (cytosol)
   Genes: WP_008764741.1 or WP_008765068.1

12. Phosphoribosylglycinamide synthase, EC 6.3.4.13
   ATP + Glycine + 5-Phospho-beta-D-ribosylamine ⇌ ADP + N1-(5-Phospho-D-ribosyl)glycinamide + H+ + Phosphate  (cytosol)
   Genes: WP_011108718.1

13. GAR transformylase-T, EC 2.1.2.-
   ATP + Formate + N1-(5-Phospho-D-ribosyl)glycinamide → ADP + N2-Formyl-N1-(5-phospho-D-ribosyl)glycinamide + H+ + Phosphate  (cytosol)
   Genes: WP_008765582.1 or WP_011108788.1

14. Aspartate carbamoyltransferase, EC 2.1.3.2
   L-Aspartate + Carbamoyl phosphate → N-Carbamoyl-L-aspartate + H+ + Phosphate  (cytosol)
   Genes: WP_008761416.1 or WP_011107320.1 or (WP_008761415.1 and WP_008761416.1)

15. Dihydroorotase, EC 3.5.2.3
   (S)-Dihydroorotate + H2O ⇌ N-Carbamoyl-L-aspartate + H+  (cytosol)
   Genes: WP_008766200.1 or WP_011107320.1

16. CTP synthase (glutamine), EC 6.3.4.2
   ATP + L-Glutamine + H2O + UTP → ADP + CTP + L-Glutamate + 2 H+ + Phosphate  (cytosol)
   Genes: WP_008763175.1

17. Dihydoorotic acid dehydrogenase (quinone8)
   (S)-Dihydroorotate + Ubiquinone-8 → Orotate + Ubiquinol-8  (cytosol)
   Genes: WP_062695115.1

18. Dihydroorotic acid (menaquinone-8)
   (S)-Dihydroorotate + Menaquinone 8 → Menaquinol 8 + Orotate  (cytosol)
   Genes: WP_062695115.1 or (WP_008765719.1 and WP_008765720.1)

19. Dihydoorotic acid dehydrogenase  irreversible, EC 1.3.99.11
   (S)-Dihydroorotate + O2 → Hydrogen peroxide + Orotate  (cytosol)
   Genes: WP_008765719.1 or WP_062695115.1

20. IMP dehydrogenase, EC 1.1.1.205
   H2O + IMP + NAD+ → H+ + NADH + Xanthosine 5'-phosphate  (cytosol)
   Genes: WP_008760436.1 or WP_008760772.1

21. GMP synthase, EC 6.3.5.2
   ATP + Ammonium + Xanthosine 5'-phosphate → AMP + GMP + 2 H+ + Diphosphate  (cytosol)
   Genes: WP_008764459.1

22. Guanylate kinase  GMPdATP, EC 2.7.4.8
   DATP + GMP ⇌ DADP + GDP  (cytosol)
   Genes: WP_048695834.1

23. GMP synthase, EC 6.3.5.2
   ATP + L-Glutamine + H2O + Xanthosine 5'-phosphate → AMP + L-Glutamate + GMP + 2 H+ + Diphosphate  (cytosol)
   Genes: WP_008764459.1

24. Orotidine-5'-phosphate decarboxylase, EC 4.1.1.23
   H+ + Orotidine 5'-phosphate → CO2 + UMP  (cytosol)
   Genes: WP_008759883.1

25. Phosphoribosylaminoimidazolesuccinocarboxamide synthase, EC 6.3.2.6
   5-amino-1-(5-phospho-D-ribosyl)imidazole-4-carboxylate + L-Aspartate + ATP → (S)-2-[5-Amino-1-(5-phospho-D-ribosyl)imidazole-4-carboxamido]succinate + ADP + H+ + Phosphate  (cytosol)
   Genes: WP_008759891.1

26. YUMP synthetase
   Alpha-D-Ribose 5-phosphate + Uracil ⇌ H2O + Pseudouridine 5 phosphate  (cytosol)
   Genes: WP_008762820.1 or (WP_008760797.1 and WP_008762648.1)

Genes: WP_008760796.1, WP_008763215.1, WP_008762746.1, WP_008765038.1, WP_008761416.1, WP_011107320.1, WP_008761415.1, WP_008763175.1, WP_062695115.1, WP_008765719.1, WP_008765720.1, WP_011107714.1, WP_008766200.1, WP_008765260.1, WP_011108788.1, WP_008765582.1, WP_048695834.1, WP_008764741.1, WP_008765068.1, WP_008764459.1, WP_008760436.1, WP_008760772.1, WP_008759883.1, WP_008762667.1, WP_011108718.1, WP_008764417.1, WP_008759891.1, WP_008767801.1, WP_008762820.1, WP_008760797.1, WP_008762648.1